Vitamin B2 metabolism in Comamonas testosteroni S44
Subsystem of AGORA2 Comamonas testosteroni S44, a genome-scale metabolic model of Comamonas testosteroni S44, version 2.01. It holds 13 reactions and 13 genes.

1. 3,4-Dihydroxy-2-butanone-4-phosphate synthase (DB4PS), EC 4.1.99.12
   D-ribulose 5-phosphate(2-) → 3,4-dihydroxy-2-butanone 4-phosphate + Formate + proton  (cytosol)
   Genes: 563045.3.1423_7.peg

2. riboflavin synthase (RBFSa), EC 2.5.1.9
   4-(1-D-Ribitylamino)-5-aminouracil + 3,4-dihydroxy-2-butanone 4-phosphate → 6,7-Dimethyl-8-(1-D-ribityl)lumazine + 2 Water + hydrogenphosphate  (cytosol)
   Genes: 563045.3."1424_8.peg or 563045.3.3997_8".peg

3. riboflavin synthase (RBFSb), EC 2.5.1.9
   2 6,7-Dimethyl-8-(1-D-ribityl)lumazine → 4-(1-D-Ribitylamino)-5-aminouracil + Riboflavin  (cytosol)
   Genes: 563045.3.406_10.peg

4. Riboflavin Kinase (RBFK), EC 2.7.1.26
   ATP + Riboflavin → ADP + FMN + proton  (cytosol)
   Genes: 563045.3.2420_17_19.peg

5. FMN Adenylyltransferase (FMNAT), EC 2.7.7.2
   ATP + FMN + proton → Flavin adenine dinucleotide oxidized + Diphosphate  (cytosol)
   Genes: 563045.3.2420_17_19.peg

6. FMN reductase (FMNRx), EC 1.5.1.29
   FMN + proton + Nicotinamide adenine dinucleotide - reduced → Reduced FMN + Nicotinamide adenine dinucleotide  (cytosol)
   Genes: CTS44_RS12860

7. diaminohydroxyphosphoribosylaminopryrimidine deaminase (25drapp) (DHPPDA2), EC 3.5.4.26
   2,5-Diamino-6-(ribosylamino)-4-(3H)-pyrimidinone 5-phosphate + Water + proton → 5-Amino-6-(5-phosphoribosylamino)uracil + Ammonium  (cytosol)
   Genes: 563045.3.1597_2_5.peg

8. 5-amino-6-(5-phosphoribosylamino)uracil reductase (APRAUR), EC 1.1.1.193
   5-Amino-6-(5-phosphoribosylamino)uracil + proton + Nicotinamide adenine dinucleotide phosphate - reduced → 5-Amino-6-(5-phosphoribitylamino)uracil + Nicotinamide adenine dinucleotide phosphate  (cytosol)
   Genes: 563045.3.1597_2_5.peg

9. Ferroxidase (FERO), EC 1.16.3.1
   4 Fe2+ + 4 proton + O2 → 4 Fe3+ + 2 Water  (cytosol)
   Genes: CTS44_RS18285

10. GTP cyclohydrolase II (GTPCII), EC 3.5.4.25
   GTP + 3 Water → 2,5-Diamino-6-hydroxy-4-(5-phosphoribosylamino)-pyrimidine + Formate + 2 proton + Diphosphate  (cytosol)
   Genes: 563045.3.1423_7.peg

11. diaminohydroxyphosphoribosylaminopyrimidine deaminase (DHPPDA), EC 3.5.4.26
   2,5-Diamino-6-hydroxy-4-(5-phosphoribosylamino)-pyrimidine + Water + proton → 5-Amino-6-(5-phosphoribosylamino)uracil + Ammonium  (cytosol)
   Genes: CTS44_RS07850 and CTS44_RS07850

12. GTP diphosphokinase (GTPDPK), EC 2.7.6.5
   ATP + GTP → AMP + Guanosine 3-diphosphate 5-triphosphate + proton  (cytosol)
   Genes: CTS44_RS22295 or CTS44_RS03995

13. 5-Nucleotidase (dTMP) (NTD5_a), EC 3.1.3.35, 3.1.3.5, 3.1.3.89
   Water + NMN → hydrogenphosphate + N-Ribosylnicotinamide  (cytosol)
   Genes: CTS44_RS02260 or CTS44_RS06560

Genes: 563045.3.1597_2_5.peg, 563045.3.1423_7.peg, CTS44_RS07850, CTS44_RS18285, 563045.3.2420_17_19.peg, CTS44_RS12860, CTS44_RS22295, CTS44_RS03995, CTS44_RS02260, CTS44_RS06560, 563045.3."1424_8.peg, 563045.3.3997_8".peg, 563045.3.406_10.peg